gapfilled_cpd00345_c0 (C-CoMP-STC/GEM-mit1002): molybdenum cofactor biosynthesis
Organism: an organism or community that the file does not name
6 reactions and 5 genes.
The model file names no subsystems; reactions are grouped by the subsystem or pathway that their identifiers have in BiGG, VMH, KEGG or MetaCyc, so a group may be only a fragment of its pathway.

reaction | equation | compartment | EC | gene rule | PMID
rxn21729_c0: adenylyltransferase and sulfurtransferase MOCS3 | PPi + Carboxyadenylated-MPT-synthases => ATP + MPT-Synthases [c0] | cytosol | 2.7.7.80 | 2247 | -
rxn24830_c0: thiocarboxylated molybdopterin synthase:cyclic pyranopterin monophosphate sulfurtransferase | Molybdopterin + 2 MPT-Synthases [c0] => H2O + 8-amino-2,12,12-trihydroxy-4,4a,5a,6,9,10,11,11a,12,12a-decahydro-[1,3,2]dioxaphosphinino[4',5':5,6]pyrano[3,2-g]pteridine 2-oxide + 2 Thiocarboxylated-MPT-synthases | cytosol | 2.8.1.12 | 2243 | -
rxn41896_c0 | H2O + 8-amino-2,12,12-trihydroxy-4,4a,5a,6,9,10,11,11a,12,12a-decahydro-[1,3,2]dioxaphosphinino[4',5':5,6]pyrano[3,2-g]pteridine 2-oxide + 2 Thiocarboxylated-MPT-synthases <=> 4 H+ + Molybdopterin + 2 C-terminal Gly-Gly residue | cytosol | 2.8.1.12 | 2243 | -
rxn45996_c0 | H2O + (8S)-3',8-cyclo-7,8-dihydroguanosine 5'-triphosphate <=> PPi + 8-amino-2,12,12-trihydroxy-4,4a,5a,6,9,10,11,11a,12,12a-decahydro-[1,3,2]dioxaphosphinino[4',5':5,6]pyrano[3,2-g]pteridine 2-oxide | cytosol | 4.6.1.17 | 2245 | -
rxn45425_c0 | S-Adenosyl-L-methionine + GTP + A(H2) <=> L-Methionine + H+ + 5'-Deoxyadenosine + an oxidized electron carrier + (8S)-3',8-cyclo-7,8-dihydroguanosine 5'-triphosphate | cytosol | 4.1.99.22 | 1351 | -
rxn16583_c0: adenylyl-molybdopterin:molybdate molybdate transferase (AMP-forming) | H+ + Molybdate + 5'-O-{[({[(5aR,8R,9aR)-2-amino-4-oxo-6-sulfanyl-7-sulfido-3,5,5a,8,9a,10-hexahydro-4H-pyrano[3,2-g]pteridin-8-yl]methoxy}phosphinato)oxy]phosphinato}adenosine => H2O + AMP + Mo-molybdopterin | cytosol | 2.10.1.1 | 2147 | -

Genes: 2243, 2247, 1351, 2245, 2147